Cardiolipin Biosynthesis CL(a-13:0/14:0/a-15:0/i-15:0) (SMP0309439)

Organism: Mus musculus
Category: Metabolite Pathway / Metabolic

Description:
Cardiolipin (CL) is an important component of the inner mitochondrial membrane where it constitutes about 20% of the total lipid composition. It is essential for the optimal function of numerous enzymes that are involved in mitochondrial energy metabolism (Wikipedia). Cardiolipin biosynthesis occurs mainly in the mitochondria, but there also exists an alternative synthesis route for CDP-diacylglycerol that takes place in the endoplasmic reticulum. This second route may supplement this pathway. All membrane-localized enzymes are coloured dark green in the image. First, dihydroxyacetone phosphate (or glycerone phosphate) from glycolysis is used by the cytosolic enzyme glycerol-3-phosphate dehydrogenase [NAD(+)] to synthesize sn-glycerol 3-phosphate. Second, the mitochondrial outer membrane enzyme glycerol-3-phosphate acyltransferase esterifies an acyl-group to the sn-1 position of sn-glycerol 3-phosphate to form 1-acyl-sn-glycerol 3-phosphate (lysophosphatidic acid or LPA). Third, the enzyme 1-acyl-sn-glycerol-3-phosphate acyltransferase converts LPA into phosphatidic acid (PA or 1,2-diacyl-sn-glycerol 3-phosphate) by esterifying an acyl-group to the sn-2 position of the glycerol backbone. PA is then transferred to the inner mitochondrial membrane to continue cardiolipin synthesis. Fourth, magnesium-dependent phosphatidate cytidylyltransferase catalyzes the conversion of PA into CDP-diacylglycerol. Fifth, CDP-diacylglycerol--glycerol-3-phosphate 3-phosphatidyltransferase synthesizes phosphatidylglycerophosphate (PGP). Sixth, phosphatidylglycerophosphatase and protein-tyrosine phosphatase dephosphorylates PGP to form phosphatidylglycerol (PG). Last, cardiolipin synthase catalyzes the synthesis of cardiolipin by transferring a phosphatidyl group from a second CDP-diacylglycerol to PG. It requires a divalent metal cation cofactor.

References:
PMID 3027100, PMID 3755721, PMID 3015943, PMID 1721057, PMID 16682971, PMID 16141072